Exchange and demand reactions in Tropheryma whipplei TW08/27
Subsystem of 218496.4 (emmamglass/PATHGENN), a genome-scale metabolic model of Tropheryma whipplei TW08/27. It holds 50 reactions.

Boundary reactions, extracellular, both ways: L-Asparagine; Citrulline; PAN; L-Tryptophan; Adenosine; Oxalate; Fe2+; D-Fructose; L-Alanine; Na+; Mn2+; Deoxycytidine; Co2+; Deoxyadenosine; L-Methionine; Riboflavin; L-Proline; Cl-; Folate; Thiamin; L-Leucine; BIOT; Ca2+; Nitrate; K+; L-Valine; Sulfate; L-Cysteine; Pyridoxol; Phosphate; L-Tyrosine; Nicotinamide; L-Histidine; Nitrite; Mg; L-Phenylalanine; H2O; H+; D-mannose-6-phosphate; L-Arginine; L-Aspartate; L-Glutamine; L-Glutamate; Glycine; L-Isoleucine; L-Lysine; L-Serine; L-Threonine; D-Glucose.

Boundary reactions, cytosol, leaves the system: Biomass.